1550024.413 (emmamglass/ProbioticsAndWomensHealth): Glucosinolate biosynthesis
Organism: Ruthenibacterium lactatiformans
6 reactions and 1 gene.
The model file names no subsystems; reactions are grouped by the subsystem or pathway that their identifiers have in BiGG, VMH, KEGG or MetaCyc, so a group may be only a fragment of its pathway.
Identifiers like fpr:FP2_26170 are KEGG genes, often of other species, which seem to stand in for this genome's matching genes.

reaction | equation | compartment | EC | gene rule | PMID
2-(2'-methylthio)ethylmalate hydroxymutase | 2-(2'-Methylthio)ethylmalate ⇌ 3-(2'-Methylthio)ethylmalate | cytosol | 5.4.4.- | fpr:FP2_26170 | -
2-(3'-methylthio)heptylmalate hydroxymutase | 2-(7'-Methylthio)heptylmalate ⇌ 3-(7'-Methylthio)heptylmalate | cytosol | 5.4.4.- | fpr:FP2_26170 | -
2-(3'-methylthio)butylmalate hydroxymutase | 2-(4'-Methylthio)butylmalate ⇌ 3-(4'-Methylthio)butylmalate | cytosol | 5.4.4.- | fpr:FP2_26170 | -
2-(3'-methylthio)pentylmalate hydroxymutase | 2-(5'-Methylthio)pentylmalate ⇌ 3-(5'-Methylthio)pentylmalate | cytosol | 5.4.4.- | fpr:FP2_26170 | -
2-(3'-methylthio)hexylmalate hydroxymutase | 2-(6'-Methylthio)hexylmalate ⇌ 3-(6'-Methylthio)hexylmalate | cytosol | 5.4.4.- | fpr:FP2_26170 | -
2-(3'-methylthio)propylmalate hydroxymutase | 2-(3'-Methylthio)propylmalate ⇌ 3-(3'-Methylthio)propylmalate | cytosol | 5.4.4.- | fpr:FP2_26170 | -